AGORA2 Clostridium sp ATCC BAA 442: Glutamate metabolism
Organism: Clostridium sp ATCC BAA 442
5 reactions and 8 genes.

reaction | equation | compartment | EC | gene rule | PMID
GLUR: glutamate racemase | D-Glutamate ⇌ L-glutamate | cytosol | 5.1.1.3 | HMPREF0239_RS11040 | -
GLNS: Glutamine Synthetase | ATP + L-glutamate + Ammonium → ADP + L-glutamine + proton + hydrogenphosphate | cytosol | 6.3.1.2 | HMPREF0239_RS20040 or HMPREF0239_RS18785 | -
GLUN: glutaminase | L-glutamine + Water → L-glutamate + Ammonium | cytosol | 1.4.1.13, 1.4.7.1, 3.5.1.2, 3.5.1.38, 4.3.3.6, 6.3.4.2, 6.3.5.2, 6.3.5.4, 6.3.5.5 | HMPREF0239_RS00200 | -
GLUDy: glutamate dehydrogenase (NADP) | L-glutamate + Water + Nicotinamide adenine dinucleotide phosphate ⇌ 2-Oxoglutarate + proton + Nicotinamide adenine dinucleotide phosphate - reduced + Ammonium | cytosol | 1.4.1.4 | HMPREF0239_RS21110 | -
GLUOX: L-Glutamate:NADP+ oxidoreductase (transaminating) | 2 L-glutamate + Nicotinamide adenine dinucleotide phosphate ⇌ 2-Oxoglutarate + L-glutamine + proton + Nicotinamide adenine dinucleotide phosphate - reduced | cytosol | 1.4.1.13 | (HMPREF0239_RS16590 or HMPREF0239_RS18770) and HMPREF0239_RS18775 | -

Genes: HMPREF0239_RS20040, HMPREF0239_RS18785, HMPREF0239_RS21110, HMPREF0239_RS00200, HMPREF0239_RS16590, HMPREF0239_RS18770, HMPREF0239_RS18775, HMPREF0239_RS11040